Phosphatidylethanolamine Biosynthesis PE(20:5(5Z,8Z,11Z,14Z,16E)-OH(18R)/22:0) (SMP0127518)

Organism: Homo sapiens
Category: Metabolic

Description
Phosphatidylethanolamines (PE) are a class of phospholipids that incorporate a phosphoric acid headgroup into a diacylglycerol backbone. They are the second most abundant phospholipid in eukaryotic cell membranes, and contrary to phosphatidylcholine, it is concentrated with phosphatidylserine in the cell membrane's inner leaflet. In Homo sapiens, there exist two phosphatidylethanolamine biosynthesis pathways. In the visualization, all enzymes that are dark green in colour are membrane-localized. The first pathway synthesizes phosphatidylethanolamine from ethanolamine via the Kennedy pathway. First, the cytosol-localized enzyme choline/ethanolamine kinase catalyzes the conversion of choline into phosphocholine. Second, choline-phosphate cytidylyltransferase, localized to the endoplasmic reticulum membrane, catalyzes the conversion of phosphocholine to CDP-choline. Last, choline/ethanolaminephosphotransferase catalyzes phosphatidylcholine biosynthesis from CDP-choline. It requires either magnesium or manganese ions as cofactors. Phosphatidylethanolamine is also synthesized from phosphatidylserine at the mitochondrial inner membrane by phosphatidylserine decarboxylase. Phosphatidylserine, itself, is synthesized using a base-exchange reaction with phosphatidylcholine. This reaction is catalyzed by phosphatidylserine synthase which is located in the endoplasmic reticulum membrane.

Reactions among these elements
1. Ethanolamine + Adenosine triphosphate => O-Phosphoethanolamine + Adenosine diphosphate + Hydrogen Ion; catalyst: Choline/ethanolamine kinase (CHKA)
2. Cytidine triphosphate + O-Phosphoethanolamine => Pyrophosphate + CDP-ethanolamine; catalyst: Ethanolamine-phosphate cytidylyltransferase (PCYT2)

Proteins
Choline/ethanolamine kinase (CHKB, Q9Y259); Ethanolamine-phosphate cytidylyltransferase (PCYT2, Q99447); PhosphatidylSerine SYnthase; Choline/EthanolaminePhosphoTransferase

Genes in the diagram
CHKA, PTDSS1, PISD, CEPT1

Metabolites
Adenosine diphosphate; Adenosine triphosphate; Carbon dioxide; CDP-ethanolamine; Choline; Cytidine monophosphate; Cytidine triphosphate; Ethanolamine; Hydrogen Ion; L-Serine; O-Phosphoethanolamine; Phosphatidylcholine; Pyrophosphate

References
PMID 22791820, PMID 10893425, PMID 19915674, PMID 1618328, PMID 16554811, PMID 15489334, PMID 9083101, PMID 14702039